One subsystem of AGORA2 Vibrio furnissii NCTC 11218, a genome-scale metabolic model of Vibrio furnissii NCTC 11218, version 2.01: 110 reactions and 18 genes.

1. enoyl-[acyl-carrier-protein] reductase (NADH) (n-C12:1), EC 1.3.1.9
   H+ + NADH + trans-3-cis-5-dodecenoyl-[acyl-carrier protein] → cis-dodec-5-enoyl-[acyl-carrier protein] (n-C12:1) + NAD+  (cytosol)

2. 3-oxoacyl-[acyl-carrier-protein] synthase (n-C14:1), EC 2.3.1.41
   cis-dodec-5-enoyl-[acyl-carrier protein] (n-C12:1) + H+ + Malonyl-[acyl-carrier protein] → 3-oxo-cis-myristol-7-eoyl-[acyl-carrier protein] + acyl carrier protein + CO2  (cytosol)

3. Fatty-acyl-ACP synthase (n-C14:0ACP), reversed
   acyl carrier protein + CO2 + H2O + Myristoyl-ACP (n-C14:0ACP) + 2 NADP+ → Dodecanoyl-ACP (n-C12:0ACP) + 3 H+ + Malonyl-[acyl-carrier protein] + 2 NADPH  (cytosol)
   MetaNetX MNXR55397

4. 3-oxoacyl-[acyl-carrier-protein] synthase (n-C14:0), EC 2.3.1.41
   Dodecanoyl-ACP (n-C12:0ACP) + H+ + Malonyl-[acyl-carrier protein] → 3-Oxotetradecanoyl-[acyl-carrier protein] + acyl carrier protein + CO2  (cytosol)
   Genes: ((g.3645.peg.2420 or g.3645.peg.402 or g.3645.peg.957) and g.3645.peg.177) or g.3645.peg.879
   MetaNetX MNXR81382

5. 3-oxoacyl-[acyl-carrier-protein] reductase (n-C14:0), EC 1.1.1.100
   3-Oxotetradecanoyl-[acyl-carrier protein] + H+ + NADPH ⇌ (R)-3-Hydroxytetradecanoyl-[acyl-carrier protein] + NADP+  (cytosol)
   Genes: g.3645.peg.662 or g.3645.peg.2891 or g.3645.peg.2044 or g.3645.peg.4362 or g.3645.peg.3505
   MetaNetX MNXR68185

6. 3-oxoacyl-[acyl-carrier-protein] synthase (n-C10:0), EC 2.3.1.41
   H+ + Malonyl-[acyl-carrier protein] + Octanoyl-ACP (n-C8:0ACP) → 3-Oxodecanoyl-[acyl-carrier protein] + acyl carrier protein + CO2  (cytosol)
   Genes: ((g.3645.peg.957 or g.3645.peg.402 or g.3645.peg.2420) and g.3645.peg.177) or g.3645.peg.879
   MetaNetX MNXR81380

7. 3-oxoacyl-[acyl-carrier-protein] reductase (n-C10:0), EC 1.1.1.100
   3-Oxodecanoyl-[acyl-carrier protein] + H+ + NADPH ⇌ (R)-3-Hydroxydecanoyl-[acyl-carrier protein] + NADP+  (cytosol)
   Genes: g.3645.peg.662 or g.3645.peg.2891 or g.3645.peg.4362 or g.3645.peg.2044 or g.3645.peg.3505
   MetaNetX MNXR68183

8. 10-methyl-undecanoyl-ACPmalonyl-[acyl-carrier-protein] C-acyltransferase (decarboxylating), EC 2.3.1.41
   10-methyl-undecanoyl-ACP + H+ + Malonyl-[acyl-carrier protein] → 12-methyl-3-oxo-tridecanoyl-ACP + acyl carrier protein + CO2  (cytosol)
   Genes: (g.3645.peg.2420 or g.3645.peg.957 or g.3645.peg.402) and g.3645.peg.177
   MetaNetX MNXR47572

9. 12-methyl-3-oxo-tridecanoyl-ACPNADP+ oxidoreductase, EC 1.1.1.100
   12-methyl-3-oxo-tridecanoyl-ACP + H+ + NADPH ⇌ 12-methyl-3-hydroxy-tridecanoyl-ACP + NADP+  (cytosol)
   Genes: g.3645.peg.2891 or g.3645.peg.662 or g.3645.peg.3505 or g.3645.peg.2044 or g.3645.peg.4362
   MetaNetX MNXR27700

10. 10-methyl-dodecanoyl-ACPmalonyl-[acyl-carrier-protein] C-acyltransferase (decarboxylating), EC 2.3.1.41
   10-methyl-dodecanoyl-ACP + H+ + Malonyl-[acyl-carrier protein] → 12-methyl-3-oxo-tetra-decanoyl-ACP + acyl carrier protein + CO2  (cytosol)
   Genes: g.3645.peg.177 and (g.3645.peg.402 or g.3645.peg.957 or g.3645.peg.2420)
   MetaNetX MNXR47558

11. 12-methyl-3-oxo-tetra-decanoyl-ACPNADP+ oxidoreductase, EC 1.1.1.100
   12-methyl-3-oxo-tetra-decanoyl-ACP + H+ + NADPH ⇌ 12-methyl-3-hydroxy-tetra-decanoyl-ACP + NADP+  (cytosol)
   Genes: g.3645.peg.4362 or g.3645.peg.2044 or g.3645.peg.3505 or g.3645.peg.662 or g.3645.peg.2891
   MetaNetX MNXR27650

12. 12-methyl-3-hydroxy-tetra-decanoyl-ACP hydro-lyase, EC 4.2.1.59
   12-methyl-3-hydroxy-tetra-decanoyl-ACP → 12-methyl-trans-tetra-dec-2-enoyl-ACP + H2O  (cytosol)
   MetaNetX MNXR27651

13. 12-methyl-trans-tetra-dec-2-enoyl-ACPNAD+ oxidoreductase (A-specific), EC 1.3.1.9
   12-methyl-trans-tetra-dec-2-enoyl-ACP + H+ + NADH → 12-methyl-tetra-decanoyl-ACP + NAD+  (cytosol)
   MetaNetX MNXR27711

14. 12-methyl-tetra-decanoyl-ACPmalonyl-[acyl-carrier-protein] C-acyltransferase (decarboxylating), EC 2.3.1.41
   12-methyl-tetra-decanoyl-ACP + H+ + Malonyl-[acyl-carrier protein] → 14-methyl-3-oxo-hexa-decanoyl-ACP + acyl carrier protein + CO2  (cytosol)
   Genes: g.3645.peg.177 and (g.3645.peg.957 or g.3645.peg.402 or g.3645.peg.2420)
   MetaNetX MNXR47559

15. 14-methyl-3-oxo-hexa-decanoyl-ACPNADP+ oxidoreductase, EC 1.1.1.100
   14-methyl-3-oxo-hexa-decanoyl-ACP + H+ + NADPH ⇌ 14-methyl-3-hydroxy-hexa-decanoyl-ACP + NADP+  (cytosol)
   Genes: g.3645.peg.3505 or g.3645.peg.2044 or g.3645.peg.4362 or g.3645.peg.2891 or g.3645.peg.662
   MetaNetX MNXR27654

16. 14-methyl-3-hydroxy-hexa-decanoyl-ACP hydro-lyase, EC 4.2.1.59
   14-methyl-3-hydroxy-hexa-decanoyl-ACP → 14-methyl-trans-hexa-dec-2-enoyl-ACP + H2O  (cytosol)
   MetaNetX MNXR27655

17. 14mtpalm2eACP[c][e]:nad[c]P+ oxidoreductase (A-specific), EC 1.3.1.10
   14-methyl-trans-hexa-dec-2-enoyl-ACP + H+ + NADPH → 14-methyl-hexa-decanoyl-ACP + NADP+  (cytosol)
   MetaNetX MNXR27656

18. 11-methyl-dodecanoyl-ACPmalonyl-[acyl-carrier-protein] C-acyltransferase (decarboxylating), EC 2.3.1.41
   11-methyl-dodecanoyl-ACP + H+ + Malonyl-[acyl-carrier protein] → 13-methyl-3-oxo-tetra-decanoyl-ACP + acyl carrier protein + CO2  (cytosol)
   Genes: g.3645.peg.177 and (g.3645.peg.402 or g.3645.peg.957 or g.3645.peg.2420)
   MetaNetX MNXR47565

19. 13-methyl-3-oxo-tetra-decanoyl-ACPNADP+ oxidoreductase, EC 1.1.1.100
   13-methyl-3-oxo-tetra-decanoyl-ACP + H+ + NADPH ⇌ 13-methyl-3-hydroxy-tetra-decanoyl-ACP + NADP+  (cytosol)
   Genes: g.3645.peg.3505 or g.3645.peg.4362 or g.3645.peg.2044 or g.3645.peg.2891 or g.3645.peg.662
   MetaNetX MNXR27675

20. 13-methyl-3-hydroxy-tetra-decanoyl-ACP hydro-lyase, EC 4.2.1.59
   13-methyl-3-hydroxy-tetra-decanoyl-ACP → 13-methyl-trans-tetra-dec-2-enoyl-ACP + H2O  (cytosol)
   MetaNetX MNXR27676

21. 13-methyl-trans-tetra-dec-2-enoyl-ACPNAD+ oxidoreductase (A-specific), EC 1.3.1.9
   13-methyl-trans-tetra-dec-2-enoyl-ACP + H+ + NADH → 13-methyl-tetra-decanoyl-ACP + NAD+  (cytosol)
   MetaNetX MNXR27717

22. 13-methyl-tetra-decanoyl-ACPmalonyl-[acyl-carrier-protein] C-acyltransferase (decarboxylating), EC 2.3.1.41
   13-methyl-tetra-decanoyl-ACP + H+ + Malonyl-[acyl-carrier protein] → 15-methyl-3-oxo-hexa-decanoyl-ACP + acyl carrier protein + CO2  (cytosol)
   Genes: (g.3645.peg.957 or g.3645.peg.402 or g.3645.peg.2420) and g.3645.peg.177
   MetaNetX MNXR47566

23. 15-methyl-3-oxo-hexa-decanoyl-ACPNADP+ oxidoreductase, EC 1.1.1.100
   15-methyl-3-oxo-hexa-decanoyl-ACP + H+ + NADPH ⇌ 15-methyl-3-hydroxy-hexa-decanoyl-ACP + NADP+  (cytosol)
   Genes: g.3645.peg.2891 or g.3645.peg.662 or g.3645.peg.3505 or g.3645.peg.2044 or g.3645.peg.4362
   MetaNetX MNXR27679

24. 15-methyl-3-hydroxy-hexa-decanoyl-ACP hydro-lyase, EC 4.2.1.59
   15-methyl-3-hydroxy-hexa-decanoyl-ACP → 15-methyl-trans-hexa-dec-2-enoyl-ACP + H2O  (cytosol)
   MetaNetX MNXR27680

25. 15mtpalm2eACP[c][e]:nad[c]P+ oxidoreductase (A-specific), EC 1.3.1.10
   15-methyl-trans-hexa-dec-2-enoyl-ACP + H+ + NADPH → 15-methyl-hexa-decanoyl-ACP + NADP+  (cytosol)
   MetaNetX MNXR27681

26. 3-oxoacyl-[acyl-carrier-protein] synthase (n-C12:0), EC 2.3.1.41
   Decanoyl-ACP (n-C10:0ACP) + H+ + Malonyl-[acyl-carrier protein] → 3-Oxododecanoyl-[acyl-carrier protein] + acyl carrier protein + CO2  (cytosol)
   Genes: ((g.3645.peg.2420 or g.3645.peg.402 or g.3645.peg.957) and g.3645.peg.177) or g.3645.peg.879
   MetaNetX MNXR81381

27. 3-oxoacyl-[acyl-carrier-protein] reductase (n-C12:0), EC 1.1.1.100
   3-Oxododecanoyl-[acyl-carrier protein] + H+ + NADPH ⇌ (R)-3-Hydroxydodecanoyl-[acyl-carrier protein] + NADP+  (cytosol)
   Genes: g.3645.peg.3505 or g.3645.peg.4362 or g.3645.peg.2044 or g.3645.peg.2891 or g.3645.peg.662
   MetaNetX MNXR68184

28. 3-oxoacyl-[acyl-carrier-protein] synthase (n-C12:1), EC 2.3.1.41
   cis-dec-3-enoyl-[acyl-carrier protein] (n-C10:1) + H+ + Malonyl-[acyl-carrier protein] → 3-oxo-cis-dodec-5-enoyl-[acyl-carrier protein] + acyl carrier protein + CO2  (cytosol)

29. 12-methyl-tridecanoyl-ACPmalonyl-[acyl-carrier-protein] C-acyltransferase (decarboxylating), EC 2.3.1.41
   12-methyl-tridecanoyl-ACP + H+ + Malonyl-[acyl-carrier protein] → 14-methyl-3-oxo-pentadecanoyl-ACP + acyl carrier protein + CO2  (cytosol)
   Genes: g.3645.peg.177 and (g.3645.peg.2420 or g.3645.peg.957 or g.3645.peg.402)
   MetaNetX MNXR47573

30. 14-methyl-3-oxo-pentadecanoyl-ACPNADP+ oxidoreductase, EC 1.1.1.100
   14-methyl-3-oxo-pentadecanoyl-ACP + H+ + NADPH ⇌ 14-methyl-3-hydroxy-pentadecanoyl-ACP + NADP+  (cytosol)
   Genes: g.3645.peg.3505 or g.3645.peg.4362 or g.3645.peg.2044 or g.3645.peg.2891 or g.3645.peg.662
   MetaNetX MNXR27704

31. 3-oxoacyl-[acyl-carrier-protein] synthase (n-C16:0), EC 2.3.1.41
   H+ + Malonyl-[acyl-carrier protein] + Myristoyl-ACP (n-C14:0ACP) → 3-Oxohexadecanoyl-[acyl-carrier protein] + acyl carrier protein + CO2  (cytosol)
   Genes: (g.3645.peg.177 and (g.3645.peg.2420 or g.3645.peg.402 or g.3645.peg.957)) or g.3645.peg.879
   MetaNetX MNXR81383

32. 3-oxoacyl-[acyl-carrier-protein] reductase (n-C16:0), EC 1.1.1.100
   3-Oxohexadecanoyl-[acyl-carrier protein] + H+ + NADPH ⇌ R-3-hydroxypalmitoyl-[acyl-carrier protein] + NADP+  (cytosol)
   Genes: g.3645.peg.4362 or g.3645.peg.2044 or g.3645.peg.3505 or g.3645.peg.662 or g.3645.peg.2891
   MetaNetX MNXR68186

33. 3-oxoacyl-[acyl-carrier-protein] synthase (n-C16:1), EC 2.3.1.41
   H+ + Malonyl-[acyl-carrier protein] + cis-tetradec-7-enoyl-[acyl-carrier protein] (n-C14:1) → 3-oxo-cis-palm-9-eoyl-[acyl-carrier protein] + acyl carrier protein + CO2  (cytosol)

34. 3-oxoacyl-[acyl-carrier-protein] synthase (n-C18:0), EC 2.3.1.41
   H+ + Malonyl-[acyl-carrier protein] + Palmitoyl-ACP (n-C16:0ACP) → 3-Oxooctadecanoyl-[acyl-carrier protein] + acyl carrier protein + CO2  (cytosol)
   Genes: (g.3645.peg.2420 or g.3645.peg.402 or g.3645.peg.957) and g.3645.peg.177
   MetaNetX MNXR79893

35. 3-oxoacyl-[acyl-carrier-protein] reductase (n-C18:0), EC 1.1.1.100
   3-Oxooctadecanoyl-[acyl-carrier protein] + H+ + NADPH ⇌ (R)-3-Hydroxyoctadecanoyl-[acyl-carrier protein] + NADP+  (cytosol)
   Genes: g.3645.peg.2891 or g.3645.peg.662 or g.3645.peg.3505 or g.3645.peg.2044 or g.3645.peg.4362
   MetaNetX MNXR27735

36. 3-oxoacyl-[acyl-carrier-protein] synthase (n-C18:1), EC 2.3.1.41
   H+ + cis-hexadec-9-enoyl-[acyl-carrier protein] (n-C16:1) + Malonyl-[acyl-carrier protein] → 3-oxo-cis-vacc-11-enoyl-[acyl-carrier protein] + acyl carrier protein + CO2  (cytosol)

37. 2-methylpropionyl-ACPmalonyl-[acyl-carrier-protein] C-acyltransferase (decarboxylating), EC 2.3.1.41
   2-methylpropionyl-ACP,isobutyryl-ACP + H+ + Malonyl-[acyl-carrier protein] → 4-methyl-3-oxo-pentanoyl-ACP + acyl carrier protein + CO2  (cytosol)
   Genes: (g.3645.peg.957 or g.3645.peg.402 or g.3645.peg.2420) and g.3645.peg.177
   MetaNetX MNXR47568

38. 4-methyl-3-oxo-pentanoyl-ACPNADP+ oxidoreductase, EC 1.1.1.100
   4-methyl-3-oxo-pentanoyl-ACP + H+ + NADPH ⇌ 4-methyl-3-hydroxy-pentanoyl-ACP + NADP+  (cytosol)
   Genes: g.3645.peg.3505 or g.3645.peg.4362 or g.3645.peg.2044 or g.3645.peg.2891 or g.3645.peg.662
   MetaNetX MNXR27684

39. 3-methylbutanoyl-ACPmalonyl-[acyl-carrier-protein] C-acyltransferase (decarboxylating), EC 2.3.1.41
   3-methylbutanoyl-ACP,isovaleryl-ACP + H+ + Malonyl-[acyl-carrier protein] → 5-methyl-3-oxo-hexanoyl-ACP + acyl carrier protein + CO2  (cytosol)
   Genes: (g.3645.peg.2420 or g.3645.peg.402 or g.3645.peg.957) and g.3645.peg.177
   MetaNetX MNXR47561

40. 5-methyl-3-oxo-hexanoyl-ACPNADP+ oxidoreductase, EC 1.1.1.100
   5-methyl-3-oxo-hexanoyl-ACP + H+ + NADPH ⇌ 5-methyl-3-hydroxy-hexanoyl-ACP + NADP+  (cytosol)
   Genes: g.3645.peg.2891 or g.3645.peg.662 or g.3645.peg.3505 or g.3645.peg.2044 or g.3645.peg.4362
   MetaNetX MNXR27659

41. 5-methyl-3-hydroxy-hexanoyl-ACP hydro-lyase, EC 4.2.1.59
   5-methyl-3-hydroxy-hexanoyl-ACP → 5-methyl-trans-hex-2-enoyl-ACP + H2O  (cytosol)
   MetaNetX MNXR27660

42. 5mthex2eACP[c][e]:nad[c]P+ oxidoreductase (A-specific), EC 1.3.1.10
   5-methyl-trans-hex-2-enoyl-ACP + H+ + NADPH → 5-methyl-hexanoyl-ACP + NADP+  (cytosol)
   MetaNetX MNXR27661

43. 5-methyl-hexanoyl-ACPmalonyl-[acyl-carrier-protein] C-acyltransferase (decarboxylating), EC 2.3.1.41
   5-methyl-hexanoyl-ACP + H+ + Malonyl-[acyl-carrier protein] → 7-methyl-3-oxo-octanoyl-ACP + acyl carrier protein + CO2  (cytosol)
   Genes: g.3645.peg.177 and (g.3645.peg.402 or g.3645.peg.957 or g.3645.peg.2420)
   MetaNetX MNXR47562

44. 7-methyl-3-oxo-octanoyl-ACPNADP+ oxidoreductase, EC 1.1.1.100
   7-methyl-3-oxo-octanoyl-ACP + H+ + NADPH ⇌ 7-methyl-3-hydroxy-octanoyl-ACP + NADP+  (cytosol)
   Genes: g.3645.peg.2891 or g.3645.peg.662 or g.3645.peg.3505 or g.3645.peg.4362 or g.3645.peg.2044
   MetaNetX MNXR27663

45. 7-methyl-3-hydroxy-octanoyl-ACP hydro-lyase, EC 4.2.1.59
   7-methyl-3-hydroxy-octanoyl-ACP → 7-methyl-trans-oct-2-enoyl-ACP + H2O  (cytosol)
   MetaNetX MNXR27664

46. 7mtoct2eACP[c][e]:nad[c]P+ oxidoreductase (A-specific), EC 1.3.1.10
   7-methyl-trans-oct-2-enoyl-ACP + H+ + NADPH → 7-methyl-octanoyl-ACP + NADP+  (cytosol)
   MetaNetX MNXR27665

47. 7-methyl-octanoyl-ACPmalonyl-[acyl-carrier-protein] C-acyltransferase (decarboxylating), EC 2.3.1.41
   7-methyl-octanoyl-ACP + H+ + Malonyl-[acyl-carrier protein] → 9-methyl-3-oxo-decanoyl-ACP + acyl carrier protein + CO2  (cytosol)
   Genes: g.3645.peg.177 and (g.3645.peg.402 or g.3645.peg.957 or g.3645.peg.2420)
   MetaNetX MNXR47563

48. 9-methyl-3-oxo-decanoyl-ACPNADP+ oxidoreductase, EC 1.1.1.100
   9-methyl-3-oxo-decanoyl-ACP + H+ + NADPH ⇌ 9-methyl-3-hydroxy-decanoyl-ACP + NADP+  (cytosol)
   Genes: g.3645.peg.3505 or g.3645.peg.2044 or g.3645.peg.4362 or g.3645.peg.2891 or g.3645.peg.662
   MetaNetX MNXR27667

49. 9-methyl-3-hydroxy-decanoyl-ACP hydro-lyase, EC 4.2.1.59
   9-methyl-3-hydroxy-decanoyl-ACP → 9-methyl-trans-dec-2-enoyl-ACP + H2O  (cytosol)
   MetaNetX MNXR27668

50. 9-methyl-trans-dec-2-enoyl-ACPNAD+ oxidoreductase (A-specific), EC 1.3.1.9
   9-methyl-trans-dec-2-enoyl-ACP + H+ + NADH → 9-methyl-decanoyl-ACP + NAD+  (cytosol)
   MetaNetX MNXR27715

51. 9-methyl-decanoyl-ACPmalonyl-[acyl-carrier-protein] C-acyltransferase (decarboxylating), EC 2.3.1.41
   9-methyl-decanoyl-ACP + H+ + Malonyl-[acyl-carrier protein] → 11-methyl-3-oxo-dodecanoyl-ACP + acyl carrier protein + CO2  (cytosol)
   Genes: (g.3645.peg.402 or g.3645.peg.957 or g.3645.peg.2420) and g.3645.peg.177
   MetaNetX MNXR47564

52. 11-methyl-3-oxo-dodecanoyl-ACPNADP+ oxidoreductase, EC 1.1.1.100
   11-methyl-3-oxo-dodecanoyl-ACP + H+ + NADPH ⇌ 11-methyl-3-hydroxy-dodecanoyl-ACP + NADP+  (cytosol)
   Genes: g.3645.peg.2891 or g.3645.peg.662 or g.3645.peg.3505 or g.3645.peg.4362 or g.3645.peg.2044
   MetaNetX MNXR27671

53. 11-methyl-3-hydroxy-dodecanoyl-ACP hydro-lyase, EC 4.2.1.59
   11-methyl-3-hydroxy-dodecanoyl-ACP → 11-methyl-trans-dodec-2-enoyl-ACP + H2O  (cytosol)
   MetaNetX MNXR27672

54. 11-methyl-trans-dodec-2-enoyl-ACPNAD+ oxidoreductase (A-specific), EC 1.3.1.9
   11-methyl-trans-dodec-2-enoyl-ACP + H+ + NADH → 11-methyl-dodecanoyl-ACP + NAD+  (cytosol)
   MetaNetX MNXR27716

55. 4-methyl-3-oxo-hexanoyl-ACPmalonyl-[acyl-carrier-protein] C-acyltransferase (decarboxylating), EC 2.3.1.41
   2-methylbutanoyl-ACP,2-methylbutyryl-ACP + H+ + Malonyl-[acyl-carrier protein] → 4-methyl-3-oxo-hexanoyl-ACP + acyl carrier protein + CO2  (cytosol)
   Genes: g.3645.peg.177 and (g.3645.peg.957 or g.3645.peg.402 or g.3645.peg.2420)
   MetaNetX MNXR47554

56. 4-methyl-3-oxo-hexanoyl-ACPNADP+ oxidoreductase, EC 1.1.1.100
   4-methyl-3-oxo-hexanoyl-ACP + H+ + NADPH ⇌ 4-methyl-3-hydroxy-hexanoyl-ACP + NADP+  (cytosol)
   Genes: g.3645.peg.3505 or g.3645.peg.2044 or g.3645.peg.4362 or g.3645.peg.2891 or g.3645.peg.662
   MetaNetX MNXR27634

57. 4-methyl-3-hydroxy-hexanoyl-ACP hydro-lyase, EC 4.2.1.59
   4-methyl-3-hydroxy-hexanoyl-ACP → 4-methyl-trans-hex-2-enoyl-ACP + H2O  (cytosol)
   MetaNetX MNXR27635

58. 4mthex2eACP[c][e]:nad[c]P+ oxidoreductase (A-specific), EC 1.3.1.10
   4-methyl-trans-hex-2-enoyl-ACP + H+ + NADPH → 4-methyl-hexanoyl-ACP + NADP+  (cytosol)
   MetaNetX MNXR27636

59. 4-methyl-hexanoyl-ACPmalonyl-[acyl-carrier-protein] C-acyltransferase (decarboxylating), EC 2.3.1.41
   4-methyl-hexanoyl-ACP + H+ + Malonyl-[acyl-carrier protein] → 6-methyl-3-oxo-octanoyl-ACP + acyl carrier protein + CO2  (cytosol)
   Genes: g.3645.peg.177 and (g.3645.peg.402 or g.3645.peg.957 or g.3645.peg.2420)
   MetaNetX MNXR47555

60. 6-methyl-3-oxo-octanoyl-ACPNADP+ oxidoreductase, EC 1.1.1.100
   6-methyl-3-oxo-octanoyl-ACP + H+ + NADPH ⇌ 6-methyl-3-hydroxy-octanoyl-ACP + NADP+  (cytosol)
   Genes: g.3645.peg.662 or g.3645.peg.2891 or g.3645.peg.4362 or g.3645.peg.2044 or g.3645.peg.3505
   MetaNetX MNXR27638

61. 6-methyl-3-hydroxy-octanoyl-ACP hydro-lyase, EC 4.2.1.59
   6-methyl-3-hydroxy-octanoyl-ACP → 6-methyl-trans-oct-2-enoyl-ACP + H2O  (cytosol)
   MetaNetX MNXR27639

62. 6-methyl-trans-oct-2-enoyl-ACPNAD+ oxidoreductase (A-specific), EC 1.3.1.9
   6-methyl-trans-oct-2-enoyl-ACP + H+ + NADH → 6-methyl-octanoyl-ACP + NAD+  (cytosol)
   MetaNetX MNXR27708

63. 6-methyl-octanoyl-ACPmalonyl-[acyl-carrier-protein] C-acyltransferase (decarboxylating), EC 2.3.1.41
   6-methyl-octanoyl-ACP + H+ + Malonyl-[acyl-carrier protein] → 8-methyl-3-oxo-decanoyl-ACP + acyl carrier protein + CO2  (cytosol)
   Genes: g.3645.peg.177 and (g.3645.peg.402 or g.3645.peg.957 or g.3645.peg.2420)
   MetaNetX MNXR47556

64. 8-methyl-3-oxo-decanoyl-ACPNADP+ oxidoreductase, EC 1.1.1.100
   8-methyl-3-oxo-decanoyl-ACP + H+ + NADPH ⇌ 8-methyl-3-hydroxy-decanoyl-ACP + NADP+  (cytosol)
   Genes: g.3645.peg.662 or g.3645.peg.2891 or g.3645.peg.4362 or g.3645.peg.2044 or g.3645.peg.3505
   MetaNetX MNXR27642

65. 8-methyl-3-hydroxy-decanoyl-ACP hydro-lyase, EC 4.2.1.59
   8-methyl-3-hydroxy-decanoyl-ACP → 8-methyl-trans-dec-2-enoyl-ACP + H2O  (cytosol)
   MetaNetX MNXR27643

66. 8-methyl-trans-dec-2-enoyl-ACPNAD+ oxidoreductase (A-specific), EC 1.3.1.9
   8-methyl-trans-dec-2-enoyl-ACP + H+ + NADH → 8-methyl-decanoyl-ACP + NAD+  (cytosol)
   MetaNetX MNXR27709

67. 8-methyl-decanoyl-ACPmalonyl-[acyl-carrier-protein] C-acyltransferase (decarboxylating), EC 2.3.1.41
   8-methyl-decanoyl-ACP + H+ + Malonyl-[acyl-carrier protein] → 10-methyl-3-oxo-dodecanoyl-ACP + acyl carrier protein + CO2  (cytosol)
   Genes: (g.3645.peg.402 or g.3645.peg.957 or g.3645.peg.2420) and g.3645.peg.177
   MetaNetX MNXR47557

68. 10-methyl-3-oxo-dodecanoyl-ACPNADP+ oxidoreductase, EC 1.1.1.100
   10-methyl-3-oxo-dodecanoyl-ACP + H+ + NADPH ⇌ 10-methyl-3-hydroxy-dodecanoyl-ACP + NADP+  (cytosol)
   Genes: g.3645.peg.2891 or g.3645.peg.662 or g.3645.peg.3505 or g.3645.peg.2044 or g.3645.peg.4362
   MetaNetX MNXR27646

69. 10-methyl-3-hydroxy-dodecanoyl-ACP hydro-lyase, EC 4.2.1.59
   10-methyl-3-hydroxy-dodecanoyl-ACP → 10-methyl-trans-dodec-2-enoyl-ACP + H2O  (cytosol)
   MetaNetX MNXR27647

70. 10mtddec2eACP[c][e]:nad[c]P+ oxidoreductase (A-specific), EC 1.3.1.10
   10-methyl-trans-dodec-2-enoyl-ACP + H+ + NADPH → 10-methyl-dodecanoyl-ACP + NADP+  (cytosol)
   MetaNetX MNXR27648

71. 4-methyl-pentanoyl-ACPmalonyl-[acyl-carrier-protein] C-acyltransferase (decarboxylating), EC 2.3.1.41
   4-methyl-pentanoyl-ACP + H+ + Malonyl-[acyl-carrier protein] → 6-methyl-3-oxo-heptanoyl-ACP + acyl carrier protein + CO2  (cytosol)
   Genes: (g.3645.peg.957 or g.3645.peg.402 or g.3645.peg.2420) and g.3645.peg.177
   MetaNetX MNXR47569

72. 6-methyl-3-oxo-heptanoyl-ACPNADP+ oxidoreductase, EC 1.1.1.100
   6-methyl-3-oxo-heptanoyl-ACP + H+ + NADPH ⇌ 6-methyl-3-hydroxy-heptanoyl-ACP + NADP+  (cytosol)
   Genes: g.3645.peg.662 or g.3645.peg.2891 or g.3645.peg.2044 or g.3645.peg.4362 or g.3645.peg.3505
   MetaNetX MNXR27688

73. 3-oxoacyl-[acyl-carrier-protein] synthase (n-C6:0), EC 2.3.1.41
   Butyryl-ACP (n-C4:0ACP) + H+ + Malonyl-[acyl-carrier protein] → 3-Oxohexanoyl-[acyl-carrier protein] + acyl carrier protein + CO2  (cytosol)
   Genes: (g.3645.peg.177 and (g.3645.peg.957 or g.3645.peg.402 or g.3645.peg.2420)) or g.3645.peg.879
   MetaNetX MNXR81385

74. 3-oxoacyl-[acyl-carrier-protein] reductase (n-C6:0), EC 1.1.1.100
   3-Oxohexanoyl-[acyl-carrier protein] + H+ + NADPH ⇌ (R)-3-Hydroxyhexanoyl-[acyl-carrier protein] + NADP+  (cytosol)
   Genes: g.3645.peg.2891 or g.3645.peg.662 or g.3645.peg.3505 or g.3645.peg.4362 or g.3645.peg.2044
   MetaNetX MNXR68190

75. 6-methyl-heptanoyl-ACPmalonyl-[acyl-carrier-protein] C-acyltransferase (decarboxylating), EC 2.3.1.41
   6-methyl-heptanoyl-ACP + H+ + Malonyl-[acyl-carrier protein] → 8-methyl-3-oxo-nonanoyl-ACP + acyl carrier protein + CO2  (cytosol)
   Genes: g.3645.peg.177 and (g.3645.peg.2420 or g.3645.peg.402 or g.3645.peg.957)
   MetaNetX MNXR47570

76. 8-methyl-3-oxo-nonanoyl-ACPNADP+ oxidoreductase, EC 1.1.1.100
   8-methyl-3-oxo-nonanoyl-ACP + H+ + NADPH ⇌ 8-methyl-3-hydroxy-nonanoyl-ACP + NADP+  (cytosol)
   Genes: g.3645.peg.662 or g.3645.peg.2891 or g.3645.peg.2044 or g.3645.peg.4362 or g.3645.peg.3505
   MetaNetX MNXR27692

77. 3-oxoacyl-[acyl-carrier-protein] synthase (n-C8:0), EC 2.3.1.41
   H+ + Hexanoyl-ACP (n-C6:0ACP) + Malonyl-[acyl-carrier protein] → 3-Oxooctanoyl-[acyl-carrier protein] + acyl carrier protein + CO2  (cytosol)
   Genes: ((g.3645.peg.402 or g.3645.peg.957 or g.3645.peg.2420) and g.3645.peg.177) or g.3645.peg.879
   MetaNetX MNXR81386

78. 3-oxoacyl-[acyl-carrier-protein] reductase (n-C8:0), EC 1.1.1.100
   3-Oxooctanoyl-[acyl-carrier protein] + H+ + NADPH ⇌ (R)-3-Hydroxyoctanoyl-[acyl-carrier protein] + NADP+  (cytosol)
   Genes: g.3645.peg.2044 or g.3645.peg.4362 or g.3645.peg.3505 or g.3645.peg.662 or g.3645.peg.2891
   MetaNetX MNXR68191

79. 8-methyl-nonanoyl-ACPmalonyl-[acyl-carrier-protein] C-acyltransferase (decarboxylating), EC 2.3.1.41
   8-methyl-nonanoyl-ACP + H+ + Malonyl-[acyl-carrier protein] → 10-methyl-3-oxo-undecanoyl-ACP + acyl carrier protein + CO2  (cytosol)
   Genes: g.3645.peg.177 and (g.3645.peg.402 or g.3645.peg.957 or g.3645.peg.2420)
   MetaNetX MNXR47571

80. 10-methyl-3-oxo-undecanoyl-ACPNADP+ oxidoreductase, EC 1.1.1.100
   10-methyl-3-oxo-undecanoyl-ACP + H+ + NADPH ⇌ 10-methyl-3-hydroxy-undecanoyl-ACP + NADP+  (cytosol)
   Genes: g.3645.peg.4362 or g.3645.peg.2044 or g.3645.peg.3505 or g.3645.peg.662 or g.3645.peg.2891
   MetaNetX MNXR27696

81. beta-ketoacyl-ACP synthase, EC 2.3.1.41
   Acetyl-ACP + H+ + Malonyl-[acyl-carrier protein] → acyl carrier protein + Acetoacetyl-ACP + CO2  (cytosol)
   Genes: (g.3645.peg.177 and (g.3645.peg.402 or g.3645.peg.957 or g.3645.peg.2420)) or g.3645.peg.879
   MetaNetX MNXR83172

82. 3-oxoacyl-[acyl-carrier-protein] reductase (n-C4:0), EC 1.1.1.100
   Acetoacetyl-ACP + H+ + NADPH ⇌ (3R)-3-Hydroxyacyl-[acyl-carrier protein] + NADP+  (cytosol)
   Genes: g.3645.peg.2891 or g.3645.peg.662 or g.3645.peg.3505 or g.3645.peg.2044 or g.3645.peg.4362
   MetaNetX MNXR74285

83. 3-hydroxyacyl-CoA dehydratase (3-hydroxyisobutyryl-CoA), EC 4.2.1.17
   2-Methylprop-2-enoyl-CoA + H2O → (S)-3-Hydroxyisobutyryl-CoA  (cytosol)
   Genes: g.3645.peg.3296 or (g.3645.peg.1506 or g.3645.peg.2341)
   MetaNetX MNXR32870

84. 2-Methylprop-2-enoyl-CoA (2-Methylbut-2-enoyl-CoA), EC 4.2.1.17
   2-methylcrotonoyl-CoA(4-) + H2O ⇌ (2S,3S)-3-hydroxy-2-methylbutanoyl-CoA(4-)  (cytosol)
   Genes: (g.3645.peg.2341 or g.3645.peg.1506) or g.3645.peg.3296
   MetaNetX MNXR1873

85. 3-hydroxyacyl-CoA dehydrogenase (2-Methylacetoacetyl-CoA), EC 1.1.1.35
   (2S,3S)-3-hydroxy-2-methylbutanoyl-CoA(4-) + NAD+ ⇌ 2-methylacetoacetyl-CoA(4-) + H+ + NADH  (cytosol)
   Genes: ((g.3645.peg.1506 or g.3645.peg.2341) and g.3645.peg.3296) or (g.3645.peg.2341 or g.3645.peg.1506)
   MetaNetX MNXR2909

86. fatty-acid--CoA ligase (tetradecanoate)
   ATP + CoA + tetradecanoate (n-C14:0) ⇌ AMP + Diphosphate + Tetradecanoyl-CoA (n-C14:0CoA)  (cytosol)
   Genes: g.3645.peg.1207 or g.3645.peg.2082 or g.3645.peg.4274 or g.3645.peg.4180 or g.3645.peg.1421
   MetaNetX MNXR99145

87. C160 Fatty Acid Activation, EC 6.2.1.3
   ATP + CoA + Hexadecanoate (n-C16:0) → AMP + Palmitoyl-CoA (n-C16:0CoA) + Diphosphate  (cytosol)
   Genes: g.3645.peg.2082 or g.3645.peg.1207 or g.3645.peg.1421 or g.3645.peg.4180 or g.3645.peg.4274

88. Fatty-Acid- Coenzyme A Ligase (Hexadecenoate)
   ATP + CoA + Hexadecenoate (n-C16:1) ⇌ AMP + Hexadecenoyl-CoA (n-C16:1CoA) + Diphosphate  (cytosol)
   Genes: g.3645.peg.2082 or g.3645.peg.1207 or g.3645.peg.1421 or g.3645.peg.4180 or g.3645.peg.4274
   MetaNetX MNXR99156

89. C180 Fatty Acid Activation, EC 6.2.1.3
   ATP + CoA + octadecanoate (n-C18:0) → AMP + Diphosphate + Stearoyl-CoA (n-C18:0CoA)  (cytosol)
   Genes: g.3645.peg.1207 or g.3645.peg.2082 or g.3645.peg.4180 or g.3645.peg.4274 or g.3645.peg.1421

90. C181 Fatty Acid Activation, EC 6.2.1.3
   ATP + CoA + octadecenoate (n-C18:1) → AMP + Octadecenoyl-CoA (n-C18:1CoA) + Diphosphate  (cytosol)
   Genes: g.3645.peg.2082 or g.3645.peg.1207 or g.3645.peg.1421 or g.3645.peg.4274 or g.3645.peg.4180

91. fatty-acid--CoA ligase (ANTEISO15), EC 6.2.1.3
   ATP + CoA + Fatty acid (Anteiso-C15:0) ⇌ fa4coa,Anteiso-C15:0 CoA Anteisopentadecanoyl-CoA + AMP + Diphosphate  (cytosol)
   Genes: g.3645.peg.4180 or g.3645.peg.4274 or g.3645.peg.1421 or g.3645.peg.1207 or g.3645.peg.2082
   MetaNetX MNXR27602

92. fatty-acid--CoA ligase (ANTEISO17), EC 6.2.1.3
   ATP + CoA + Fatty acid (Anteiso-C17:0) ⇌ fa12coa,Anteiso-C17:0 CoA Anteisoheptadecanoyl-CoA + AMP + Diphosphate  (cytosol)
   Genes: g.3645.peg.1421 or g.3645.peg.4274 or g.3645.peg.4180 or g.3645.peg.2082 or g.3645.peg.1207
   MetaNetX MNXR27605

93. fatty-acid--CoA ligase (ISO14), EC 6.2.1.3
   ATP + CoA + Fatty acid (Iso-C14:0) ⇌ AMP + fa1coa,Iso-C14:0 CoA Isotetradecanoyl-CoA + Diphosphate  (cytosol)
   Genes: g.3645.peg.2082 or g.3645.peg.1207 or g.3645.peg.1421 or g.3645.peg.4274 or g.3645.peg.4180
   MetaNetX MNXR27601

94. fatty-acid--CoA ligase (ISO15), EC 6.2.1.3
   ATP + CoA + Fatty acid (Iso-C15:0) ⇌ AMP + fa3coa,Iso-C15:0 CoA Isopentadecanoyl-CoA + Diphosphate  (cytosol)
   Genes: g.3645.peg.1207 or g.3645.peg.2082 or g.3645.peg.4274 or g.3645.peg.4180 or g.3645.peg.1421
   MetaNetX MNXR27603

95. fatty-acid--CoA ligase (ISO16), EC 6.2.1.3
   ATP + CoA + Fatty acid (iso-C16:0) ⇌ AMP + fa6coa,Iso-C16:0 CoA Isohexadecanoyl-CoA + Diphosphate  (cytosol)
   Genes: g.3645.peg.2082 or g.3645.peg.1207 or g.3645.peg.1421 or g.3645.peg.4274 or g.3645.peg.4180
   MetaNetX MNXR27604

96. fatty-acid--CoA ligase (ISO17), EC 6.2.1.3
   ATP + CoA + Fatty acid (Iso-C17:0) ⇌ AMP + fa11coa, Iso-C17:0 CoA Isoheptadecanoyl-CoA + Diphosphate  (cytosol)
   Genes: g.3645.peg.1421 or g.3645.peg.4274 or g.3645.peg.4180 or g.3645.peg.2082 or g.3645.peg.1207
   MetaNetX MNXR27606

97. 3-hydroxyacyl-CoA dehydrogenase (acetoacetyl-CoA), EC 1.1.1.35
   Acetoacetyl-CoA + H+ + NADH ⇌ (S)-3-hydroxybutanoyl-CoA(4-) + NAD+  (cytosol)
   Genes: (g.3645.peg.3296 and (g.3645.peg.2341 or g.3645.peg.1506)) or (g.3645.peg.2341 or g.3645.peg.1506)
   MetaNetX MNXR2899

98. 3-hydroxyacyl-CoA dehydratase (3-hydroxybutanoyl-CoA), EC 4.2.1.17
   (S)-3-hydroxybutanoyl-CoA(4-) ⇌ crotonoyl-CoA(4-) + H2O  (cytosol)
   Genes: g.3645.peg.2341 or g.3645.peg.1506
   MetaNetX MNXR1863

99. 3-hydroxyacyl-CoA dehydrogenase (3-oxohexanoyl-CoA), EC 1.1.1.35
   3-Oxohexanoyl-CoA + H+ + NADH ⇌ (S)-3-Hydroxyhexanoyl-CoA + NAD+  (cytosol)
   Genes: ((g.3645.peg.1506 or g.3645.peg.2341) and g.3645.peg.3296) or (g.3645.peg.1506 or g.3645.peg.2341)
   MetaNetX MNXR2901

100. 3-hydroxyacyl-CoA dehydrogenase (3-oxooctanoyl-CoA), EC 1.1.1.35
   3-Oxooctanoyl-CoA + H+ + NADH ⇌ (S)-3-Hydroxyoctanoyl-CoA + NAD+  (cytosol)
   Genes: ((g.3645.peg.1506 or g.3645.peg.2341) and g.3645.peg.3296) or (g.3645.peg.2341 or g.3645.peg.1506)
   MetaNetX MNXR2902

101. 3-hydroxyacyl-CoA dehydratase (3-hydroxyoctanoyl-CoA), EC 4.2.1.17
   (S)-3-Hydroxyoctanoyl-CoA ⇌ H2O + trans-Oct-2-enoyl-CoA  (cytosol)
   Genes: g.3645.peg.1506 or g.3645.peg.2341
   MetaNetX MNXR1867

102. 3-hydroxyacyl-CoA dehydrogenase (3-oxodecanoyl-CoA), EC 1.1.1.35
   3-Oxodecanoyl-CoA + H+ + NADH ⇌ (S)-3-Hydroxydecanoyl-CoA + NAD+  (cytosol)
   Genes: ((g.3645.peg.1506 or g.3645.peg.2341) and g.3645.peg.3296) or (g.3645.peg.1506 or g.3645.peg.2341)
   MetaNetX MNXR2903

103. 3-hydroxyacyl-CoA dehydratase (3-hydroxydecanoyl-CoA), EC 4.2.1.17
   (S)-3-Hydroxydecanoyl-CoA ⇌ trans-Dec-2-enoyl-CoA + H2O  (cytosol)
   Genes: g.3645.peg.1506 or g.3645.peg.2341
   MetaNetX MNXR1868

104. 3-hydroxyacyl-CoA dehydrogenase (3-oxododecanoyl-CoA), EC 1.1.1.35
   3-Oxododecanoyl-CoA + H+ + NADH ⇌ (S)-3-Hydroxydodecanoyl-CoA + NAD+  (cytosol)
   Genes: ((g.3645.peg.1506 or g.3645.peg.2341) and g.3645.peg.3296) or (g.3645.peg.2341 or g.3645.peg.1506)
   MetaNetX MNXR2904

105. 3-hydroxyacyl-CoA dehydratase (3-hydroxydodecanoyl-CoA), EC 4.2.1.17
   (S)-3-Hydroxydodecanoyl-CoA ⇌ trans-Dodec-2-enoyl-CoA + H2O  (cytosol)
   Genes: g.3645.peg.1506 or g.3645.peg.2341
   MetaNetX MNXR1869

106. 3-hydroxyacyl-CoA dehydrogenase (3-oxotetradecanoyl-CoA), EC 1.1.1.35
   3-Oxotetradecanoyl-CoA + H+ + NADH ⇌ (S)-3-Hydroxytetradecanoyl-CoA + NAD+  (cytosol)
   Genes: ((g.3645.peg.1506 or g.3645.peg.2341) and g.3645.peg.3296) or (g.3645.peg.2341 or g.3645.peg.1506)
   MetaNetX MNXR2905

107. 3-hydroxyacyl-CoA dehydratase (3-hydroxytetradecanoyl-CoA), EC 4.2.1.17
   (S)-3-Hydroxytetradecanoyl-CoA ⇌ H2O + trans-Tetradec-2-enoyl-CoA  (cytosol)
   Genes: g.3645.peg.2341 or g.3645.peg.1506
   MetaNetX MNXR1870

108. 3-hydroxyacyl-CoA dehydrogenase (3-oxohexadecanoyl-CoA), EC 1.1.1.35
   3-oxopalmitoyl-CoA(4-) + H+ + NADH ⇌ (S)-3-Hydroxyhexadecanoyl-CoA + NAD+  (cytosol)
   Genes: (g.3645.peg.3296 and (g.3645.peg.1506 or g.3645.peg.2341)) or (g.3645.peg.2341 or g.3645.peg.1506)
   MetaNetX MNXR2906

109. 3-hydroxyacyl-CoA dehydratase (3-hydroxyhexadecanoyl-CoA), EC 4.2.1.17
   (S)-3-Hydroxyhexadecanoyl-CoA ⇌ H2O + trans-Hexadec-2-enoyl-CoA  (cytosol)
   Genes: g.3645.peg.1506 or g.3645.peg.2341
   MetaNetX MNXR1871

110. 3-hydroxyadipyl-CoA dehydrogenase (NADH), EC 1.1.1.35
   (3S)-3-Hydroxyadipyl-CoA + NAD+ → H+ + NADH + 3-Oxoadipyl-CoA  (cytosol)
   Genes: ((g.3645.peg.1506 or g.3645.peg.2341) and g.3645.peg.3296) or (g.3645.peg.2341 or g.3645.peg.1506)
   MetaNetX MNXR60328

Genes: g.3645.peg.662, g.3645.peg.2891, g.3645.peg.4362, g.3645.peg.2044, g.3645.peg.3505, g.3645.peg.957, g.3645.peg.402, g.3645.peg.2420, g.3645.peg.177, g.3645.peg.879, g.3645.peg.2341, g.3645.peg.1506, g.3645.peg.3296, g.3645.peg.1207, g.3645.peg.2082, g.3645.peg.4274, g.3645.peg.4180, g.3645.peg.1421

Subsystem: Fatty acid synthesis